# Histidine metabolism - Limnohabitans sp. MORI2
KEGG pathway limm00340
Organism: Limnohabitans sp. MORI2 (Prokaryotes > Bacteria > Betaproteobacteria > Limnohabitans)
Derived from the reference map by orthology, which does not show that the pathway is active here.
Only part of this genome's gene assignments is listed here.
Class: Metabolism > Amino acid metabolism

## Histidine biosynthesis, PRPP => histidine (module M00026, complete in this genome)
Step 1: 5-Phospho-alpha-D-ribose 1-diphosphate <=> 1-(5-Phospho-D-ribosyl)-ATP. 1-(5-Phospho-D-ribosyl)-ATP + Diphosphate <=> ATP + 5-Phospho-alpha-D-ribose 1-diphosphate (R01071, EC 2.4.2.17). Catalysed by ATP phosphoribosyltransferase: hisG (LMORI2_21680); ATP phosphoribosyltransferase regulatory subunit: hisZ (LMORI2_13510).
Step 2: 1-(5-Phospho-D-ribosyl)-ATP => Phosphoribosyl-AMP. 1-(5-Phospho-D-ribosyl)-ATP + H2O <=> Phosphoribosyl-AMP + Diphosphate (R04035, EC 3.6.1.31). Catalysed by phosphoribosyl-ATP pyrophosphohydrolase: hisE (LMORI2_21570).
Step 3: Phosphoribosyl-AMP => 5-(5-Phospho-D-ribosylaminoformimino)-1-(5-phosphoribosyl)-imidazole-4-carboxamide. Phosphoribosyl-AMP + H2O <=> 5-(5-Phospho-D-ribosylaminoformimino)-1-(5-phosphoribosyl)-imidazole-4-carboxamide (R04037, EC 3.5.4.19). Catalysed by phosphoribosyl-AMP cyclohydrolase: hisI (LMORI2_21580).
Step 4: 5-(5-Phospho-D-ribosylaminoformimino)-1-(5-phosphoribosyl)-imidazole-4-carboxamide <=> N-(5'-Phospho-D-1'-ribulosylformimino)-5-amino-1-(5''-phospho-D-ribosyl)-4-imidazolecarboxamide (R04640, EC 5.3.1.16). Catalysed by phosphoribosylformimino-5-aminoimidazole carboxamide ribotide isomerase: hisA (LMORI2_21630).
Step 5: N-(5'-Phospho-D-1'-ribulosylformimino)-5-amino-1-(5''-phospho-D-ribosyl)-4-imidazolecarboxamide => D-erythro-1-(Imidazol-4-yl)glycerol 3-phosphate. N-(5'-Phospho-D-1'-ribulosylformimino)-5-amino-1-(5''-phospho-D-ribosyl)-4-imidazolecarboxamide + L-Glutamine <=> D-erythro-1-(Imidazol-4-yl)glycerol 3-phosphate + 1-(5'-Phosphoribosyl)-5-amino-4-imidazolecarboxamide + L-Glutamate (R04558, EC 4.3.2.10). Catalysed by imidazole glycerol-phosphate synthase subunit HisF: hisF (LMORI2_21610); imidazole glycerol-phosphate synthase subunit HisH: hisH (LMORI2_21640).
Step 6: D-erythro-1-(Imidazol-4-yl)glycerol 3-phosphate => 3-(Imidazol-4-yl)-2-oxopropyl phosphate. Reaction R03457.
Step 7: 3-(Imidazol-4-yl)-2-oxopropyl phosphate <=> L-Histidinol phosphate. L-Histidinol phosphate + 2-Oxoglutarate <=> 3-(Imidazol-4-yl)-2-oxopropyl phosphate + L-Glutamate (R03243, EC 2.6.1.9). Catalysed by histidinol-phosphate aminotransferase: hisC (LMORI2_21660).
Step 8: L-Histidinol phosphate => L-Histidinol. Reaction R03013.
Step 9: L-Histidinol => L-Histidinal. L-Histidinol + NAD+ <=> L-Histidinal + NADH + H+ (R03012, EC 1.1.1.23). Catalysed by histidinol dehydrogenase: hisD (LMORI2_21670).
Step 10: L-Histidinal => L-Histidine. L-Histidinal + H2O + NAD+ <=> L-Histidine + NADH + H+ (R01163, EC 1.1.1.23). Catalysed by histidinol dehydrogenase: hisD.

## Further reactions
- L-Glutamate + L-Cysteine => gamma-L-Glutamyl-L-cysteine. ATP + L-Glutamate + L-Cysteine <=> ADP + Orthophosphate + gamma-L-Glutamyl-L-cysteine (R00894, EC 6.3.2.2). Catalysed by glutamate---cysteine ligase: gshA (LMORI2_23460).

## Modules complete in this genome
- Histidine biosynthesis, PRPP => histidine (M00026)
